A KEGG organism pathway
Organism: Triticum aestivum (bread wheat) (Eukaryotes > Plants > Monocots > Grass family)
Genes are placed on KEGG's reference pathway by orthology. The organism may not use every step.

## Reaction sequence 1
1) D-Fructose 6-phosphate => D-Glucosamine 6-phosphate. L-Glutamine + D-Fructose 6-phosphate <=> L-Glutamate + D-Glucosamine 6-phosphate (R00768, EC 2.6.1.16). Catalysed by glutamine---fructose-6-phosphate transaminase (isomerizing): 123086384, 123091662, 123096575, 123103099, 123111267, 123120452.
2) D-Glucosamine 6-phosphate => N-Acetyl-D-glucosamine 6-phosphate. Acetyl-CoA + D-Glucosamine 6-phosphate <=> CoA + N-Acetyl-D-glucosamine 6-phosphate (R02058, EC 2.3.1.4). Catalysed by glucosamine-phosphate N-acetyltransferase: 123104164, 123112402, 123121924, 123128196, 123138013, 123145303.
3) N-Acetyl-D-glucosamine 6-phosphate <=> N-Acetyl-alpha-D-glucosamine 1-phosphate (R08193, EC 5.4.2.3). Catalysed by phosphoacetylglucosamine mutase: 123150959, 123160132, 123165166.
4) N-Acetyl-alpha-D-glucosamine 1-phosphate => UDP-N-acetyl-alpha-D-glucosamine. UTP + N-Acetyl-alpha-D-glucosamine 1-phosphate <=> Diphosphate + UDP-N-acetyl-alpha-D-glucosamine (R00416, EC 2.7.7.23). Catalysed by UDP-N-acetylglucosamine/UDP-N-acetylgalactosamine diphosphorylase: 123046456, 123054305, 123190191.

## Reaction sequence 2
1) alpha-D-Glucose => alpha-D-Glucose 6-phosphate. ATP + alpha-D-Glucose <=> ADP + alpha-D-Glucose 6-phosphate (R01786, EC 2.7.1.1). Catalysed by hexokinase: 123041226, 123043050, 123050951, 123060383, 123061949, 123062028, 123063415, 123063624, 123064602, 123068920, 123070644, 123070748, 123072397, 123077437, 123079140, 123080638, 123092442, 123115324, 123140702, 123140740, 123141748, 123169450, 123180734, 123182679, 123182756, 123186854, 606367.
2) alpha-D-Glucose 6-phosphate => D-Glucose 1-phosphate. D-Glucose 1-phosphate <=> alpha-D-Glucose 6-phosphate (R00959, EC 5.4.2.2). Catalysed by phosphoglucomutase: 123087100, 123095877, 543348.
3) D-Glucose 1-phosphate => UDP-glucose. UTP + D-Glucose 1-phosphate <=> Diphosphate + UDP-glucose (R00289, EC 2.7.7.64, 2.7.7.9). Catalysed by UTP--glucose-1-phosphate uridylyltransferase: 123104746, 123113033, 123122544, 123131798, 123135678, 123143248; UDP-sugar pyrophosphorylase: 123148643, 123157133, 123163925.

## Reaction sequence 3
1) UDP-glucose => UDP-glucuronate. UDP-glucose + H2O + 2 NAD+ <=> UDP-glucuronate + 2 NADH + 2 H+ (R00286, EC 1.1.1.22). Catalysed by UDPglucose 6-dehydrogenase: 123082266, 123086512, 123087083, 123090881, 123091483, 123094483, 123095906, 123096447, 123099576, 123105079, 123113372, 123122887.
2) UDP-glucuronate => UDP-D-xylose. UDP-glucuronate <=> UDP-D-xylose + CO2 (R01384, EC 4.1.1.35). Catalysed by UDP-glucuronate decarboxylase: 123043725, 123051583, 123053236, 123062522, 123071340, 123079675, 123085464, 123085490, 123092554, 123092578, 123097858, 123097883, 123129557, 123181774, 542964; UDP-apiose/xylose synthase: 123063634, 123071797, 123072790, 123078008, 123080956, 123104653.
3) UDP-D-xylose <=> UDP-L-arabinose. UDP-L-arabinose <=> UDP-D-xylose (R01473, EC 5.1.3.5). Catalysed by UDP-arabinose 4-epimerase: 123046728, 123054575, 123104334, 123112614, 123122101, 123147466, 123156872, 123165617, 123190441.

## Reaction sequence 4
1) UDP-glucose => UDP-4-dehydro-6-deoxy-D-glucose. UDP-glucose <=> UDP-4-dehydro-6-deoxy-D-glucose + H2O (R00293, EC 4.2.1.76). Catalysed by UDP-glucose 4,6-dehydratase: 123061136, 123085466, 123092576, 123097882, 123110178, 123119228, 123171894.
2) UDP-4-dehydro-6-deoxy-D-glucose <=> UDP-4-keto-rhamnose (R08704, EC 1.1.1.-, 5.1.3.-). Catalysed by 3,5-epimerase/4-reductase: 123128001, 123137628, 123145096.
3) UDP-4-keto-rhamnose => UDP-L-rhamnose. UDP-4-keto-rhamnose + NADPH + H+ <=> UDP-L-rhamnose + NADP+ (R08705, EC 1.1.1.-). Catalysed by 3,5-epimerase/4-reductase: 123128001, 123137628, 123145096.

## Reaction sequence 5
1) myo-Inositol => D-Glucuronate. myo-Inositol + Oxygen <=> D-Glucuronate + H2O (R01184, EC 1.13.99.1). Catalysed by inositol oxygenase: 123148000, 123158613, 123165782.
2) D-Glucuronate => D-Glucuronate 1-phosphate. ATP + D-Glucuronate <=> ADP + D-Glucuronate 1-phosphate (R01476, EC 2.7.1.43). Catalysed by glucuronokinase: 123131908, 123135892, 123143412.
3) D-Glucuronate 1-phosphate => UDP-glucuronate. UTP + D-Glucuronate 1-phosphate <=> Diphosphate + UDP-glucuronate (R01381, EC 2.7.7.64). Catalysed by UDP-sugar pyrophosphorylase: 123148643, 123157133, 123163925.

## Reaction sequence 6
1) D-Mannose => D-Mannose 6-phosphate. ATP + D-Mannose <=> ADP + D-Mannose 6-phosphate (R01326, EC 2.7.1.1). Catalysed by hexokinase: 123041226, 123043050, 123050951, 123060383, 123061949, 123062028, 123063415, 123063624, 123064602, 123068920, 123070644, 123070748, 123072397, 123077437, 123079140, 123080638, 123092442, 123115324, 123140702, 123140740, 123141748, 123169450, 123180734, 123182679, 123182756, 123186854, 606367.
2) D-Mannose 6-phosphate <=> D-Mannose 1-phosphate (R01818, EC 5.4.2.8). Catalysed by phosphomannomutase: 123047460, 123055260, 123087996, 123092911, 123098190, 123154099, 123167099, 780594.
3) D-Mannose 1-phosphate => GDP-mannose. GTP + D-Mannose 1-phosphate <=> Diphosphate + GDP-mannose (R00885, EC 2.7.7.13). Catalysed by mannose-1-phosphate guanylyltransferase: 123062589, 123071405, 123079747, 123085028, 123085408, 123092627, 123093029, 123097937, 123098313.

## Reaction sequence 7
1) L-Arabinose => beta-L-Arabinose 1-phosphate. ATP + L-Arabinose <=> ADP + beta-L-Arabinose 1-phosphate (R01754, EC 2.7.1.46). Catalysed by L-arabinokinase: 123132207, 123136248, 123143751, 123148621, 123157304, 123165030.
2) beta-L-Arabinose 1-phosphate => UDP-L-arabinose. UTP + beta-L-Arabinose 1-phosphate <=> Diphosphate + UDP-L-arabinose (R03077, EC 2.7.7.64). Catalysed by UDP-sugar pyrophosphorylase: 123148643, 123157133, 123163925.

## Reaction sequence 8
1) GDP-mannose => GDP-4-dehydro-6-deoxy-D-mannose. GDP-mannose <=> GDP-4-dehydro-6-deoxy-D-mannose + H2O (R00888, EC 4.2.1.47). Catalysed by GDPmannose 4,6-dehydratase: 123067412, 123087889, 123150035, 123151528, 123165694, 123169823.
2) GDP-4-dehydro-6-deoxy-D-mannose => GDP-L-fucose. GDP-L-fucose + NADP+ <=> GDP-4-dehydro-6-deoxy-D-mannose + NADPH + H+ (R05692, EC 1.1.1.271). Catalysed by GDP-L-fucose synthase: 123139533, 123141946, 123149430, 123160084, 123166052.

## Reaction sequence 9
1) L-Fucose => L-Fucose 1-phosphate. ATP + L-Fucose <=> ADP + L-Fucose 1-phosphate (R03161, EC 2.7.1.52). Catalysed by fucokinase / fucose-1-phosphate guanylyltransferase: 123093854, 123099075, 123106030.
2) L-Fucose 1-phosphate => GDP-L-fucose. GTP + L-Fucose 1-phosphate <=> Diphosphate + GDP-L-fucose (R01951, EC 2.7.7.30). Catalysed by fucokinase / fucose-1-phosphate guanylyltransferase: 123093854, 123099075, 123106030.

## Reaction sequence 10 (genes listed for only part of it)
1) D-Ribulose 5-phosphate => D-Arabinose 5-phosphate. D-Arabinose 5-phosphate <=> D-Ribulose 5-phosphate (R01530, EC 5.3.1.13). Catalysed by arabinose-5-phosphate isomerase: 123132346.
2) D-Arabinose 5-phosphate => 3-Deoxy-D-manno-octulosonate 8-phosphate. Reaction R03254. No gene is listed for this step.
3) 3-Deoxy-D-manno-octulosonate 8-phosphate => 3-Deoxy-D-manno-octulosonate. Reaction R03350. No gene is listed for this step.
4) 3-Deoxy-D-manno-octulosonate => CMP-3-deoxy-D-manno-octulosonate. CTP + 3-Deoxy-D-manno-octulosonate <=> Diphosphate + CMP-3-deoxy-D-manno-octulosonate (R03351, EC 2.7.7.38). Catalysed by 3-deoxy-manno-octulosonate cytidylyltransferase (CMP-KDO synthetase): 123068029, 123145599, 123183071.

## Further reactions
- D-Fructose 6-phosphate <=> D-Mannose 6-phosphate. D-Mannose 6-phosphate <=> D-Fructose 6-phosphate (R00772, EC 5.3.1.8). Catalysed by mannose-6-phosphate isomerase: 123059962, 123068341, 123076890, 123086117, 123091863, 123097053.
- N-Acetyl-alpha-D-galactosamine 1-phosphate => UDP-N-acetyl-D-galactosamine. UTP + N-Acetyl-alpha-D-galactosamine 1-phosphate <=> Diphosphate + UDP-N-acetyl-D-galactosamine (R10183, EC 2.7.7.83). Catalysed by UDP-N-acetylglucosamine/UDP-N-acetylgalactosamine diphosphorylase: 123046456, 123054305, 123190191.
- alpha-D-Galactose 1-phosphate => UDP-alpha-D-galactose. UDP-glucose + alpha-D-Galactose 1-phosphate <=> D-Glucose 1-phosphate + UDP-alpha-D-galactose (R00955, EC 2.7.7.12). Catalysed by UDPglucose--hexose-1-phosphate uridylyltransferase: 123128324, 123138171, 123145429.
- UDP-glucuronate <=> UDP-D-galacturonate (R01385, EC 5.1.3.6). Catalysed by UDP-glucuronate 4-epimerase: 123085283, 123092761, 123098055, 123104284, 123112539, 123122039, 123128732, 123139001, 123145863, 123151344, 123151639, 123159316, 123160647, 123166577, 123168112.
- UDP-glucose <=> UDP-alpha-D-galactose (R00291, EC 5.1.3.2). Catalysed by UDP-glucose 4-epimerase: 123071094, 123103501, 123104489, 123111719, 123116626, 123121273, 123122254, 123150020, 123183429.
- D-Glucose 1-phosphate => ADP-glucose. ATP + D-Glucose 1-phosphate <=> Diphosphate + ADP-glucose (R00948, EC 2.7.7.27). Catalysed by glucose-1-phosphate adenylyltransferase: 100037637, 123103452, 123105627, 123111653, 123123446, 123148228, 123154570, 123164076, 123183253, 543168, 543278, 543299.
- GDP-mannose <=> GDP-L-galactose (R00889, EC 5.1.3.18). Catalysed by GDP-D-mannose 3', 5'-epimerase: 123068544, 123104418, 123112716, 123122194, 123146299, 123183154.
- GDP-mannose <=> GDP-L-gulose (R07672, EC 5.1.3.18). Catalysed by GDP-D-mannose 3', 5'-epimerase: 123068544, 123104418, 123112716, 123122194, 123146299, 123183154.
- alpha-D-Glucose 6-phosphate <=> D-Fructose 6-phosphate (R13199, EC 5.3.1.9). Catalysed by glucose-6-phosphate isomerase: 123104030, 123112261, 123121778, 123180029, 123187500, 780596.
- UDP-glucose => UDP-6-sulfoquinovose. UDP-glucose + Sulfite <=> UDP-6-sulfoquinovose + H2O (R05775, EC 3.13.1.1). Catalysed by UDP-sulfoquinovose synthase: 123054194, 123078912, 123181858.
- UDP-glucuronate => UDP-apiose. UDP-glucuronate <=> UDP-apiose + CO2 (R01386). Catalysed by UDP-apiose/xylose synthase: 123063634, 123071797, 123072790, 123078008, 123080956, 123104653.
- UDP-L-arabinose <=> UDP-L-arabinofuranose (R09009, EC 5.4.99.30). Catalysed by reversibly glycosylated polypeptide / UDP-arabinopyranose mutase: 123044261, 123046997, 123052142, 123062138, 123070862, 123079252, 123091799, 123097184, 123106676, 123188000, 123190672, 543331, 543332.
- D-Fructose => D-Fructose 6-phosphate. ATP + D-Fructose <=> ADP + D-Fructose 6-phosphate (R00760, EC 2.7.1.1, 2.7.1.4). Catalysed by hexokinase: 123041226, 123043050, 123050951, 123060383, 123061949, 123062028, 123063415, 123063624, 123064602, 123068920, 123070644, 123070748, 123072397, 123077437, 123079140, 123080638, 123092442, 123115324, 123140702, 123140740, 123141748, 123169450, 123180734, 123182679, 123182756, 123186854, 606367; fructokinase: 123062886, 123071743, 123072942, 123073531, 123080073, 123104309, 123108246, 123112568, 123114033, 123114034, 123117517, 123122065, 123147584, 123150028, 123156616, 123157097, 123164926, 123165750.
- D-Glucosamine => D-Glucosamine 6-phosphate. ATP + D-Glucosamine <=> ADP + D-Glucosamine 6-phosphate (R01961, EC 2.7.1.1). Catalysed by hexokinase: 123041226, 123043050, 123050951, 123060383, 123061949, 123062028, 123063415, 123063624, 123064602, 123068920, 123070644, 123070748, 123072397, 123077437, 123079140, 123080638, 123092442, 123115324, 123140702, 123140740, 123141748, 123169450, 123180734, 123182679, 123182756, 123186854, 606367.
- D-Galacturonate => 1-Phospho-alpha-D-galacturonate. ATP + D-Galacturonate <=> ADP + 1-Phospho-alpha-D-galacturonate (R01980, EC 2.7.1.44). Catalysed by galacturonokinase: 123046506, 123054366, 123190242.
- N-Acetyl-D-galactosamine => N-Acetyl-alpha-D-galactosamine 1-phosphate. N-Acetyl-D-galactosamine + ATP <=> N-Acetyl-alpha-D-galactosamine 1-phosphate + ADP (R08967, EC 2.7.1.157). Catalysed by N-acetylgalactosamine kinase: 123084150, 123087796, 123114130, 123123618.

This pathway is Biosynthesis of nucleotide sugars - Triticum aestivum (bread wheat).
KEGG pathway taes01250
Class: Pathway map

## Modules complete in this genome
- UDP-Glc biosynthesis, Glc => UDP-Glc (M00549)
- UDP-GlcNAc biosynthesis, eukaryotes, Fru-6P => UDP-GlcNAc (M00892)
- UDP-L-Ara biosynthesis, L-Ala => UDP-L-Ala (M00998)
- GDP-L-Fuc biosynthesis, GDP-Man => GDP-L-Fuc (M01016)
- UDP-Xyl/L-Ara biosynthesis, UDP-Glc => UDP-Xyl => UDP-L-Ala (M00997)
- UDP-GlcA/GalA biosynthesis, UDP-Glc => UDP-GlcA => UDP-GalA (M00999)
- UDP-L-Rha biosynthesis, UDP-Glc => UDP-L-Rha (M01021)
- UDP-GlcA biosynthesis, myo-inositol => GlcA => UDP-GlcA (M00994)
- UDP-GlcNAc biosynthesis, GlcNAc => UDP-GlcNAc (M01003)
- GDP-Man biosynthesis, Man => GDP-Man (M01015)
- GDP-L-Fuc biosynthesis, L-Fuc => GDP-L-Fuc (M01001)
- GDP-Man biosynthesis, Fru-6P => GDP-Man (M01000)
